Cysteine and methionine metabolism in Penicillium chrysogenum
Subsystem of Penicillium chrysogenum genome-scale model (SysBioChalmers/RAVEN), a genome-scale metabolic model of Penicillium chrysogenum. It holds 25 reactions and 36 genes.

reaction | equation | compartment | EC | gene rule | PMID
r0593: acetyl-CoA:L-serine O-acetyltransferase | acetyl-CoA + L-serine → CoA + O-acetyl-L-serine | cytosol | 2.3.1.30 | Pc22g16570 | 10799985
r0595: O3-acetyl-L-serine:hydrogen-sulfide | H2S + O-acetyl-L-serine → acetate + L-cysteine | cytosol | 2.5.1.47 | Pc13g05990 | 10799985, 18623271, 14734176, 19156454
r0590: sulfhydryl oxidase (Sox) | 2 L-cysteine + O2 → H2O2 + L-cystine | cytosol | 1.8.3.3 | Pc12g03690 or Pc22g22810 | -
r0602: O-succinyl-L-homoserine succinate-lyase (adding cysteine) | L-cysteine + O-succinyl-L-homoserine → L-cystathionine + succinate | cytosol | 2.5.1.48 | Pc20g08350 | 10799985
r0596: L-cystathionine L-homocysteine-lyase (deaminating; pyruvate-forming) | H2O + L-cystathionine → L-homocysteine + NH3 + pyruvate | cytosol | 4.4.1.8 | Pc13g06020 | 17419769, 19269344
r0591: S-adenosyl-L-methionine:L-homocysteine S-methyltransferase | L-homocysteine + S-adenosyl-L-methionine → L-methionine + S-adenosyl-L-homocysteine | cytosol | 2.1.1.10 | Pc22g15090 | -
r0592: ATP:L-methionine S-adenosyltransferase | ATP + H2O + L-methionine → diphosphate + phosphate + S-adenosyl-L-methionine | cytosol | 2.5.1.6 | Pc21g14980 and Pc16g04380 | -
r0599: S-adenosyl-L-homocysteine hydrolase | H2O + S-adenosyl-L-homocysteine → adenosine + L-homocysteine | cytosol | 3.3.1.1 | Pc16g05080 | -
r0597: 5-methyltetrahydropteroyltri-L-glutamate:L-homocysteine S-methyltransferase | 5-methyltetrahydropteroyltri-L-glutamate + L-homocysteine → L-methionine + tetrahydropteroyltri-L-glutamate | cytosol | 2.1.1.14 | Pc18g00310 or Pc22g18630 | -
r0598: 5-methyltetrahydrofolate:L-homocysteine S-methyltransferase | 5-methyltetrahydrofolate + L-homocysteine → L-methionine + tetrahydrofolate | cytosol | 2.1.1.13 | Pc18g00310 or Pc22g18630 | 10799985, 9147448
r0606: L-cystathionine cysteine-lyase (deaminating; 2-oxobutanoate-forming) | H2O + L-cystathionine → 2-oxobutanoate + L-cysteine + NH3 | cytosol | 4.4.1.1 | Pc21g13430 or Pc21g05430 or Pc16g12440 | 19156454
r0605: O-acetyl-L-homoserine succinate-lyase (adding cysteine) | L-cysteine + O-acetyl-L-homoserine → acetate + L-cystathionine | cytosol | 2.5.1.48 | Pc20g08350 | -
r0613: sulfhydryl oxidase | 4 L-cysteine + O2 → 2 H2O + 2 L-cystine | cytosol | 1.8.3.2 | Pc21g09160 | 18820685
r0614: L-cysteine:oxygen oxidoreductase | L-cysteine + O2 → 3-sulfino-L-alanine | cytosol | 1.13.11.20 | Pc18g02180 or Pc21g04760 | 18820685
r0594: O3-acetyl-L-serine:hydrogen-sulfide | H2S + O-acetyl-L-serine → acetate + L-cysteine | mitochondria | 2.5.1.47 | Pc20g10940 or Pc21g14890 | 10799985, 18623271, 14734176, 19156454
r0600: acetyl-CoA:L-homoserine O-acetyltransferase | acetyl-CoA + L-homoserine ⇌ CoA + O-acetyl-L-homoserine | cytosol | 2.3.1.31 | Pc06g01250 or Pc22g16570 or Pc21g18210 | 10799985, 1569032
r0601: O-acetyl-L-homoserine:hydrogen sulfide S-(3-amino-3-carboxypropyl)transferase | H2S + O-acetyl-L-homoserine → acetate + L-homocysteine | cytosol | 2.5.1.49 | Pc23g00630 or Pc12g05420 | 18820685, 19156454
r0603: O-succinyl-L-homoserine succinate-lyase (deaminating; 2-oxobutanoate-forming) | H2O + O-succinyl-L-homoserine → 2-oxobutanoate + NH3 + succinate | cytosol | 2.5.1.48 | Pc20g08350 | -
r0604: O-succinyl-L-homoserine succinate-lyase (adding hydrogen sulfide) | H2S + O-succinyl-L-homoserine → L-homocysteine + succinate | cytosol | 2.5.1.48 | Pc20g08350 | -
r0607: S-methyl-5'-thioadenosine:phosphate-S-methyl-5-thio-alpha-D-ribosyl-transferase | 5'-S-methyl-5'-thioadenosine + phosphate ⇌ adenine + S-methyl-5-thio-D-ribose 1-phosphate | cytosol | 2.4.2.28 | Pc12g08930 | -
r0608: S-methyl-5-thio-D-ribulose-1-phosphate hydro-lyase | S-methyl-5-thio-D-ribose 1-phosphate → 5-(methylsulfanyl)-2,3-dioxopentyl phosphate + H2O | cytosol | 4.2.1.109 | Pc22g02780 | 18625006
r0609: 5-(methylthio)-2,3-dioxopentyl-phosphate phosphohydrolase (isomerizing) | 5-(methylsulfanyl)-2,3-dioxopentyl phosphate + H2O → 1,2-dihydroxy-5-(methylthio)pent-1-en-3-one + phosphate | cytosol | 3.1.3.77 | - | 18625006
r0610: 1,2-dihydroxy-5-(methylthio)pent-1-en-3-one:oxygen oxidoreductase (formate-forming) | 1,2-dihydroxy-5-(methylthio)pent-1-en-3-one + O2 → 4-methylthio-2-oxobutanoate + formate | cytosol | 1.13.11.54 | Pc20g12170 | 18625006
r0611: aromatic-amino-acid transaminase | 4-methylthio-2-oxobutanoate + L-glutamate → 2-oxoglutarate + L-methionine | cytosol | 2.6.1.57 | Pc12g11860 or Pc22g05940 | 18625006
r0612: aldehyde dehydrogenase (NAD+) | H2O + NAD(+) + propanal ⇌ NADH + propionate | cytosol | 1.2.1.3 | Pc06g00180 or Pc12g13660 or Pc14g01040 or Pc14g01080 or Pc16g05830 or Pc20g02350 or Pc21g22810 | -